One subsystem of 2045440.0 (lanl/friendlyNets), a genome-scale metabolic model of Bifidobacterium felsineum: 4 reactions and 12 genes.
The model file names no subsystems; reactions are grouped by the subsystem or pathway that their identifiers have in BiGG, VMH, KEGG or MetaCyc, so a group may be only a fragment of its pathway.

1. 2-phenylacetamide amidohydrolase, EC 3.5.1.4
   2-Phenylacetamide + H2O + H+ <=> PACT + NH3  (cytosol)
   Genes: WP_100494060.1

2. acetaldehyde:NAD+ oxidoreductase (CoA-acetylating), EC 1.2.1.10
   Acetaldehyde + NAD + CoA <=> NADH + Acetyl-CoA + H+  (cytosol)
   Genes: WP_100493460.1 or WP_100494424.1 or WP_100493460.1

3. (S)-3-hydroxyacyl-CoA:NAD+ oxidoreductase, EC 1.1.1.157, 1.1.1.35
   (3S)-3-Hydroxyadipyl-CoA + NAD + 4 H+ <=> 3-Oxoadipyl-CoA + NADH  (cytosol)
   Genes: WP_100494546.1

4. L-Phenylalanine:2-oxoglutarate aminotransferase, EC 2.6.1.1, 2.6.1.5, 2.6.1.57
   2-Oxoglutarate + L-Phenylalanine <=> L-Glutamate + Phenylpyruvate  (cytosol)
   Genes: (WP_100493438.1 and WP_100493781.1) or WP_165773782.1 or WP_100494431.1 or WP_100494795.1 or WP_100494460.1 or WP_165773749.1 or WP_100493403.1

Subsystem: Phenylalanine metabolism